One subsystem of phaeogem Thalassiosira pseudonana, a genome-scale metabolic model of Thalassiosira pseudonana: 6 reactions and 10 genes.

1. L-aspartate : fumarate oxidoreductase (deaminating)
   L-aspartate + fumarate => H+ + 2-iminosuccinate + succinate  (cytosol)
   Genes: THAPSDRAFT_270145

2. quinolinate synthetase
   2-iminosuccinate + glycerone phosphate => quinolinate + 2 H2O + phosphate  (cytosol)
   Genes: THAPSDRAFT_bd1793 and THAPSDRAFT_261991 and THAPSDRAFT_bd1808

3. nicotinate-nucleotide pyrophosphorylase
   5-phospho-α-D-ribose 1-diphosphate + quinolinate + 2 H+ => β-nicotinate D-ribonucleotide + diphosphate + CO2  (cytosol)
   Genes: (THAPSDRAFT_270145) or (THAPSDRAFT_36964) or (THAPSDRAFT_268929) or (THAPSDRAFT_5806)

4. ATP:nicotinamide-nucleotide adenylyltransferase
   β-nicotinate D-ribonucleotide + ATP + H+ => nicotinate adenine dinucleotide + diphosphate  (cytosol)
   Genes: (THAPSDRAFT_38925) or (THAPSDRAFT_19541)

5. glutamine-dependent NAD(+) synthetase
   ATP + nicotinate adenine dinucleotide + L-glutamine + H2O => NAD+ + H+ + L-glutamate + AMP + diphosphate  (cytosol)
   Genes: THAPS_269255

6. Deamino-NAD+:ammonia ligase (AMP-forming)
   ammonium + ATP + nicotinate adenine dinucleotide => H+ + AMP + diphosphate + NAD+  (cytosol)
   Genes: THAPS_269255

Genes: THAPS_269255, THAPSDRAFT_38925, THAPSDRAFT_19541, THAPSDRAFT_bd1793, THAPSDRAFT_261991, THAPSDRAFT_bd1808, THAPSDRAFT_270145, THAPSDRAFT_36964, THAPSDRAFT_268929, THAPSDRAFT_5806

Subsystem: NAD de novo biosynthesis IV (anaerobic)